Methane metabolism in Lactobacillus sp. HMSC068B07
Subsystem of Lactobacillus sp. HMSC068B07 (Tjmoutinho/Lactobacillus), a genome-scale metabolic model of Lactobacillus sp. HMSC068B07. It holds 4 reactions and 8 genes.
The model file names no subsystems; reactions are grouped by the subsystem or pathway that their identifiers have in BiGG, VMH, KEGG or MetaCyc, so a group may be only a fragment of its pathway.

reaction | equation | compartment | EC | gene rule | PMID
rxn03644_c: D-arabino-hex-3-ulose-6-phosphate isomerase | D-arabino-6-Phospho-hex-3-ulose <-> D-fructose-6-phosphate | cytosol | 5.3.1.27 | 1715120_._3_._peg_._259 | -
rxn00545_c: ATP:D-fructose-6-phosphate 1-phosphotransferase | ATP + D-fructose-6-phosphate <-> ADP + H+ + D-fructose-1,6-bisphosphate | cytosol | 2.7.1.11 | 1715120_._3_._peg_._1329 or 1715120_._3_._peg_._1807 | -
rxn00549_c: D-Fructose-1,6-bisphosphate 1-phosphohydrolase | H2O + D-fructose-1,6-bisphosphate -> Phosphate + D-fructose-6-phosphate | cytosol | 3.1.3.11 | 1715120_._3_._peg_._348 or 1715120_._3_._peg_._1808 | -
rxn00786_c: D-fructose-1,6-bisphosphate D-glyceraldehyde-3-phosphate-lyase (glycerone-phosphate-forming) | D-fructose-1,6-bisphosphate <-> Glycerone-phosphate + Glyceraldehyde3-phosphate | cytosol | 4.1.2.13 | 1715120_._3_._peg_._2337 or 1715120_._3_._peg_._34 or 1715120_._3_._peg_._868 | -